Glycine, serine and threonine metabolism in Bifidobacterium thermacidophilum (metagenomic species pangenome msp_1099c)
Subsystem of Gut microbiome atlas model msp_1099c, a genome-scale metabolic model of Bifidobacterium thermacidophilum (metagenomic species pangenome msp_1099c). It holds 25 reactions.
The model file names no subsystems; reactions are grouped by the subsystem or pathway that their identifiers have in BiGG, VMH, KEGG or MetaCyc, so a group may be only a fragment of its pathway.

reaction | equation | compartment | EC | gene rule | PMID
Succinyl-CoA:glycine C-succinyl-transferase(decarboxylating) | CoA + L-2-Amino-acetoacetate => Acetyl-CoA + Glycine | cytosol | 2.3.1.29, 2.3.1.37 | - | -
Glycine:2-oxoglutarate aminotransferase | 2-Oxoglutarate + Glycine <=> L-Glutamate + Glyoxalate | cytosol | 2.6.1.4 | - | -
3-Phosphoserine:2-oxoglutarate aminotransferase | 2-Oxoglutarate + phosphoserine <=> L-Glutamate + 3-Phosphonooxypyruvate | cytosol | 2.6.1.52 | - | -
L-2,4-diaminobutyrate:2-oxoglutarate 4-aminotransferase | L-Glutamate + L-Aspartate4-semialdehyde <=> 2-Oxoglutarate + L-2,4-Diaminobutyrate | cytosol | 2.6.1.76 | - | -
L-2,4-diaminobutanoate carboxy-lyase | H+ + L-2,4-Diaminobutyrate => CO2 + 1,3-Propanediamine | cytosol | 4.1.1.86 | - | -
3-Phospho-D-glycerate:NAD+ 2-oxidoreductase | NADH + H+ + 3-Phosphonooxypyruvate => NAD + 3-Phosphoglycerate | cytosol | 1.1.1.95 | - | -
L-Serine:glyoxylate aminotransferase | Glyoxalate + L-Serine <=> Glycine + Hydroxypyruvate | cytosol | 2.6.1.45 | - | -
L-Threonine acetaldehyde-lyase | Glycine + Acetaldehyde => L-Threonine | cytosol | 4.1.2.5 | - | -
L-threonine ammonia-lyase | L-Threonine => NH3 + 2-Oxobutyrate | cytosol | 4.3.1.19 | - | -
5,10-Methylenetetrahydrofolate:glycine hydroxymethyltransferase | H2O + Glycine + 5-10-Methylenetetrahydrofolate <=> L-Serine + Tetrahydrofolate | cytosol | 2.1.2.1 | - | -
L-serine ammonia-lyase | L-Serine => NH3 + Pyruvate | cytosol | 4.2.1.13, 4.3.1.15, 4.3.1.17, 4.3.1.19 | - | -
L-Serine:pyruvate aminotransferase | Pyruvate + L-Serine <=> L-Alanine + Hydroxypyruvate | cytosol | 2.6.1.51 | - | -
D-Glycerate:NADP+ 2-oxidoreductase | NADH + H+ + Hydroxypyruvate => NAD + Glycerate | cytosol | 1.1.1.26, 1.1.1.29, 1.1.1.81 | - | -
D-Glycerate:NADP+ 2-oxidoreductase | NADPH + H+ + Hydroxypyruvate => NADP + Glycerate | cytosol | 1.1.1.79, 1.1.1.81 | - | -
L-Serine hydro-lyase (adding indoleglycerol-phosphate) | L-Serine + Indoleglycerol phosphate => H2O + L-Tryptophan + Glyceraldehyde3-phosphate | cytosol | 4.2.1.20 | - | -
L-Serine hydro-lyase (adding homocysteine) | L-Serine + H2S => H2O + L-Cysteine | cytosol | 4.2.1.22 | - | -
CDPdiacylglycerol:L-serine 3-O-phosphatidyltransferase | L-Serine + CDP-diacylglycerol => CMP + H+ + ps_BS | cytosol | 2.7.8.8 | - | -
S-aminomethyldihydrolipoylprotein:(6S)-tetrahydrofolate | Tetrahydrofolate + S-Aminomethyldihydrolipoylprotein <=> NH3 + 5-10-Methylenetetrahydrofolate + Dihydrolipolprotein | cytosol | 2.1.2.10 | - | -
dihydrolipoylprotein:NAD+ oxidoreductase | NAD + Dihydrolipolprotein <=> NADH + H+ + Lipoylprotein | cytosol | 1.8.1.4 | - | -
ATP:L-aspartate 4-phosphotransferase | ATP + L-Aspartate + H+ <=> ADP + 4-Phospho-L-aspartate | cytosol | 2.7.2.4 | - | -
L-Aspartate-4-semialdehyde:NADP+ oxidoreductase (phosphorylating) | NADP + Phosphate + L-Aspartate4-semialdehyde <=> NADPH + 4-Phospho-L-aspartate | cytosol | 1.2.1.11 | - | -
L-O-Phosphoserine phosphohydrolase | H2O + phosphoserine => Phosphate + L-Serine + H+ | cytosol | 3.1.3.3 | - | -
ATP:L-homoserine O-phosphotransferase | ATP + L-Homoserine => ADP + O-Phospho-L-homoserine | cytosol | 2.7.1.39 | - | -
O-Phospho-L-homoserine phospho-lyase (adding water) | H2O + O-Phospho-L-homoserine => Phosphate + H+ + L-Threonine | cytosol | 4.2.3.1, 4.2.99.2 | - | -
L-Allothreonine acetaldehyde-lyase | L-Allothreonine => Glycine + Acetaldehyde | cytosol | 4.1.2.5 | - | -